One subsystem of AGORA2 Lactobacillus paracasei subsp paracasei ATCC 25302, a genome-scale metabolic model of Lactobacillus paracasei subsp paracasei ATCC 25302, version 2.01: 4 reactions and 4 genes.
Reactions are grouped by the subsystem they have in other AGORA2 strains.

1. Dimethylallyltranstransferase, EC 2.5.1.1
   Dimethylallyl diphosphate + Isopentenyl diphosphate → Geranyl diphosphate + Diphosphate  (cytoplasm)
   Genes: 525337.3.peg.855

2. Geranyltranstransferase, EC 2.5.1.10
   Geranyl diphosphate + Isopentenyl diphosphate → Farnesyl diphosphate + Diphosphate  (cytoplasm)
   Genes: 525337.3.peg.855

3. Farnesyltranstransferase, EC 2.5.1.29
   Farnesyl diphosphate + Isopentenyl diphosphate → 2-trans,6-trans,10-trans-geranylgeranyl diphosphate(3-) + Diphosphate  (cytoplasm)
   Genes: (525337.3.peg.1491 and 525337.3.peg.1492) or 525337.3.peg.1616

4. (R)-Mevalonate:NADP+ Oxidoreductase (Coa Acylating), EC 1.1.1.34
   CoA + (R)-mevalonate + 2 NADP+ ⇌ 2 H+ + Hydroxymethylglutaryl-CoA + 2 NADPH  (cytoplasm)

Genes: 525337.3.peg.855, 525337.3.peg.1491, 525337.3.peg.1492, 525337.3.peg.1616

Subsystem: Cholesterol metabolism